Path2Models BMID000000142241: Pyrimidine metabolism
Organism: Leptospirillum ferriphilum (strain ML-04)
37 reactions and 32 genes.
The model assigns no subsystems; reactions are grouped by the KEGG pathway of their KEGG reaction, so a group may be only a fragment of its pathway. Arrows are two-way because the pipeline did not curate directions.

reaction | equation | compartment | EC | gene rule | PMID
ATP:UMP phosphotransferase | UDP + ADP <=> ATP + UMP(2-) | intracellular | 2.7.4.14, 2.7.4.22, 2.7.4.25, 2.7.4.4 | LFML04_2350 or LFML04_1464 | -
UMP:diphosphate phospho-alpha-D-ribosyltransferase | uracil + 5-phosphoribosyl diphosphate <=> diphosphate(3-) + UMP(2-) | intracellular | 2.4.2.9 | LFML04_1912 | -
Orotidine-5'-phosphate:diphosphate phospho-alpha-D-ribosyl-transferase | orotate + 5-phosphoribosyl diphosphate <=> diphosphate(3-) + orotidine 5'-phosphate(3-) | intracellular | 2.4.2.10 | LFML04_0066 | -
orotidine-5'-phosphate carboxy-lyase (UMP-forming) | H(+) + orotidine 5'-phosphate(3-) <=> CO(2) + UMP(2-) | intracellular | 4.1.1.23 | LFML04_2508 | -
Uridine 5'-monophosphate phosphohydrolase | H2O + UMP(2-) <=> uridine + phosphate | intracellular | 3.1.3.1, 3.1.3.2, 3.1.3.25, 3.1.3.31, 3.1.3.5, 3.1.4.16 | LFML04_1295 | -
Uridine triphosphate pyrophosphohydrolase | H(+) + diphosphate(3-) + UMP(2-) <=> UTP (3-) + H2O | intracellular | 3.1.3.31, 3.1.4.1, 3.6.1.19, 3.6.1.23, 3.6.1.8, 3.6.1.9 | LFML04_2208 | -
UTP:RNA uridylyltransferase | diphosphate(3-) + A 3'-phosphopolynucleotide <=> UTP (3-) + A 3'-phosphopolynucleotide | intracellular | 2.7.7.48, 2.7.7.52, 2.7.7.6 | LFML04_1517 or LFML04_1570 or LFML04_1587 or LFML04_1588 | -
polyribonucleotide:phosphate uridylyltransferase | UDP + A 3'-phosphopolynucleotide <=> A 3'-phosphopolynucleotide + phosphate | intracellular | 2.7.7.8 | LFML04_1062 | -
CTP:RNA cytidylyltransferase (DNA-directed) | A 3'-phosphopolynucleotide + CTP(3-) <=> diphosphate(3-) + A 3'-phosphopolynucleotide | intracellular | 2.7.7.48, 2.7.7.6 | LFML04_1517 or LFML04_1570 or LFML04_1587 or LFML04_1588 | -
polyribonucleotide:phosphate cytidylyltransferase | CDP + A 3'-phosphopolynucleotide <=> A 3'-phosphopolynucleotide + phosphate | intracellular | 2.7.7.8 | LFML04_1062 | -
Deoxycytidine triphosphate:DNA deoxynucleotidyltransferase (DNA-directed) | diphosphate(3-) + DNA <=> dCTP(3-) + DNA | intracellular | 2.7.7.7 | LFML04_0002 or LFML04_0137 or LFML04_0180 or LFML04_0446 or LFML04_0990 or LFML04_1359 or LFML04_2092 | -
ATP:dCDP phosphotransferase | H(+) + ATP + dCDP <=> dCTP(3-) + ADP | intracellular | 2.7.4.6 | LFML04_1451 | -
dCTP aminohydrolase | H(+) + H2O + dCTP(3-) <=> NH4(+) + dUTP(3-) | intracellular | 3.5.4.13, 3.5.4.14 | LFML04_1977 | -
dUTP nucleotidohydrolase | H2O + dUTP(3-) <=> H(+) + diphosphate(3-) + dUMP | intracellular | 3.6.1.19, 3.6.1.23 | LFML04_0287 or LFML04_2208 | -
5,10-methylenetetrahydrofolate,NADPH:dUMP C-methyltransferase | H(+) + (6R)-5,10-methylenetetrahydrofolate + dUMP + NADPH <=> dTMP + NADP(+) + (6S)-5,6,7,8-tetrahydrofolate | intracellular | 2.1.1.148 | LFML04_2249 | -
ATP:dTMP phosphotransferase | dTDP + ADP <=> dTMP + ATP | intracellular | 2.7.4.12, 2.7.4.9 | LFML04_2091 or LFML04_2332 | -
Thymidylate 5'-phosphohydrolase | H2O + dTMP <=> thymidine + phosphate | intracellular | 3.1.3.35, 3.1.3.5 | LFML04_1295 | -
NADPH:oxidized-thioredoxin oxidoreductase | H(+) + thioredoxin disulfide + NADPH <=> thioredoxin + NADP(+) | intracellular | 1.6.4.5, 1.8.1.9 | LFML04_2379 | -
2'-Deoxyuridine 5'-diphosphate:oxidized-thioredoxin 2'-oxidoreductase | thioredoxin + UDP <=> thioredoxin disulfide + H2O + dUDP | intracellular | 1.17.4.1 | LFML04_0426 | -
ATP:dUDP phosphotransferase | H(+) + ATP + dUDP <=> dUTP(3-) + ADP | intracellular | 2.7.4.6 | LFML04_1451 | -
ATP:dUMP phosphotransferase | dUDP + ADP <=> dUMP + ATP | intracellular | 2.7.4.14, 2.7.4.22, 2.7.4.25, 2.7.4.4, 2.7.4.9, 2.7.4.- | LFML04_2091 or LFML04_2332 | -
2'-Deoxycytidine diphosphate:oxidized-thioredoxin 2'-oxidoreductase | thioredoxin + CDP <=> thioredoxin disulfide + H2O + dCDP | intracellular | 1.17.4.1 | LFML04_0426 | -
ATP:dCMP phosphotransferase | dCDP + ADP <=> dCMP(2-) + ATP | intracellular | 2.7.4.14, 2.7.4.25, 2.7.4.- | LFML04_1464 | -
2'-Deoxycytidine 5'-monophosphate phosphohydrolase | H2O + dCMP(2-) <=> 2'-deoxycytidine + phosphate | intracellular | 3.1.3.-, 3.1.3.5 | LFML04_1295 | -
dCDP nucleotidohydrolase | H2O + dCDP <=> H(+) + dCMP(2-) + phosphate | intracellular | 3.6.1.12, 3.6.1.15, 3.6.1.19, 3.6.1.6, 3.6.1.9 | LFML04_1464 | -
deoxythymidine triphosphate:DNA deoxynucleotidyltransferase (DNA-directed) | diphosphate(3-) + DNA <=> dTTP(3-) + DNA | intracellular | 2.7.7.7 | LFML04_0002 or LFML04_0137 or LFML04_0180 or LFML04_0446 or LFML04_0990 or LFML04_1359 or LFML04_2092 | -
ATP:dTDP phosphotransferase | H(+) + dTDP + ATP <=> dTTP(3-) + ADP | intracellular | 2.7.4.6 | LFML04_1451 | -
CTP aminohydrolase | H(+) + H2O + CTP(3-) <=> UTP (3-) + NH4(+) | intracellular | 3.5.4.13 | LFML04_1977 | -
UTP:ammonia ligase (ADP-forming) | 2 H(+) + CTP(3-) + ADP + phosphate <=> UTP (3-) + NH4(+) + ATP | intracellular | 6.3.4.2 | LFML04_1866 | -
ATP:UDP phosphotransferase | H(+) + UDP + ATP <=> UTP (3-) + ADP | intracellular | 2.7.4.6 | LFML04_1451 | -
UTP:L-glutamine amido-ligase (ADP-forming) | 2 H(+) + CTP(3-) + ADP + L-glutamate + phosphate <=> UTP (3-) + H2O + ATP + L-glutamine zwitterion | intracellular | 6.3.4.2 | LFML04_1866 | -
hydrogen-carbonate:L-glutamine amido-ligase (ADP-forming, carbamate-phosphorylating) | H2O + 2 ATP + L-glutamine zwitterion + bicarbonate <=> 2 H(+) + carbamoyl phosphate(2-) + 2 ADP + L-glutamate + phosphate | intracellular | 6.3.5.5 | LFML04_1907 or LFML04_1909 | -
carbamoyl-phosphate:L-aspartate carbamoyltransferase | H(+) + N-carbamoyl-L-aspartate(2-) + phosphate <=> carbamoyl phosphate(2-) + L-aspartate(1-) | intracellular | 2.1.3.2 | LFML04_1911 | -
(S)-dihydroorotate amidohydrolase | H2O + (S)-dihydroorotate <=> H(+) + N-carbamoyl-L-aspartate(2-) | intracellular | 3.5.2.3 | LFML04_1910 | -
ATP:CDP phosphotransferase | H(+) + CDP + ATP <=> CTP(3-) + ADP | intracellular | 2.7.4.3, 2.7.4.6 | LFML04_1451 | -
ATP:CMP phosphotransferase | CDP + ADP <=> ATP + CMP | intracellular | 2.7.4.14, 2.7.4.25, 2.7.4.3 | LFML04_1464 | -
Cytidine-5'-monophosphate phosphohydrolase | H2O + CMP <=> cytidine + phosphate | intracellular | 3.1.3.1, 3.1.3.2, 3.1.3.5 | LFML04_1295 | -

Genes: LFML04_0426, LFML04_2350, LFML04_1464, LFML04_2249, LFML04_1907, LFML04_1909, LFML04_1911, LFML04_1910, LFML04_0066, LFML04_1062, LFML04_1517, LFML04_1570, LFML04_1587, LFML04_1588, LFML04_1451, LFML04_1977, LFML04_1866, LFML04_1912, LFML04_1295, LFML04_2379, LFML04_0002, LFML04_0137, LFML04_0180, LFML04_0446, LFML04_0990, LFML04_1359, LFML04_2092, LFML04_0287, LFML04_2208, LFML04_2091, LFML04_2332, LFML04_2508